Transport, extracellular in Tessaracoccus massiliensis SIT6
Subsystem of EMBL GEMs Tessaracoccus massiliensis SIT6, a genome-scale metabolic model of Tessaracoccus massiliensis SIT6. It holds 33 reactions and 17 genes.
The model file names no subsystems; reactions are grouped by the subsystem or pathway that their identifiers have in BiGG, VMH, KEGG or MetaCyc, so a group may be only a fragment of its pathway.

1. Acetaldehyde reversible transport
   Acetaldehyde [extracellular space] ⇌ Acetaldehyde [cytosol]
   Genes: none (spontaneous)

2. ARGtiDF
   L-Arginine [extracellular space] ⇌ L-Arginine [cytosol]
   Genes: WP_040284227.1

3. Choline transport via proton symport
   Choline [extracellular space] + H+ [extracellular space] ⇌ Choline [cytosol] + H+ [cytosol]

4. CO2 transporter via diffusion
   CO2 [extracellular space] ⇌ CO2 [cytosol]
   Genes: none (spontaneous)

5. D lactate transport via proton symport
   H+ [extracellular space] + D-Lactate [extracellular space] ⇌ H+ [cytosol] + D-Lactate [cytosol]
   Genes: WP_040284358.1

6. Deoxyribose transport via ABC system
   ATP [cytosol] + H2O [cytosol] + Deoxyribose [extracellular space] → ADP [cytosol] + H+ [cytosol] + Phosphate [cytosol] + Deoxyribose [cytosol]

7. Ethanolamine transport via diffusion  extracellular
   Ethanolamine [extracellular space] ⇌ Ethanolamine [cytosol]

8. Formate transport via diffusion
   Formate [extracellular space] ⇌ Formate [cytosol]

9. L-fucose transport via proton symport
   L-Fucose [extracellular space] + H+ [extracellular space] ⇌ L-Fucose [cytosol] + H+ [cytosol]

10. Glyceraldehyde facilitated diffusion
   D-Glyceraldehyde [extracellular space] ⇌ D-Glyceraldehyde [cytosol]
   Genes: WP_074437053.1

11. Glycolate transport via proton symport, reversible
   Glycolate [extracellular space] + H+ [extracellular space] ⇌ Glycolate [cytosol] + H+ [cytosol]
   Genes: WP_040284358.1

12. Glycerol transport via channel
   Glycerol [cytosol] ⇌ Glycerol [extracellular space]
   Genes: WP_074437053.1

13. Guanine reversible transport via proton symport
   Guanine [extracellular space] + H+ [extracellular space] → Guanine [cytosol] + H+ [cytosol]
   Genes: WP_082031134.1

14. H2O transport via diffusion
   H2O [extracellular space] ⇌ H2O [cytosol]
   Genes: none (spontaneous)

15. H2St
   Hydrogen sulfide [extracellular space] ⇌ Hydrogen sulfide [cytosol]
   Genes: none (spontaneous)

16. Hypoxanthine reversible transport via proton symport
   H+ [extracellular space] + Hypoxanthine [extracellular space] → H+ [cytosol] + Hypoxanthine [cytosol]
   Genes: WP_082031134.1

17. Potassium reversible transport  via proton symport
   H+ [extracellular space] + Potassium [extracellular space] → H+ [cytosol] + Potassium [cytosol]
   Genes: WP_040283923.1 or WP_040284012.1 or (WP_040283923.1 and WP_082031173.1)

18. L lactate reversible transport via proton symport
   H+ [extracellular space] + L-Lactate [extracellular space] ⇌ H+ [cytosol] + L-Lactate [cytosol]
   Genes: WP_040284358.1

19. LYStiDF
   L-Lysine [extracellular space] ⇌ L-Lysine [cytosol]
   Genes: WP_040284227.1

20. Maltotetraose transport via ABC system, EC 3.6.3
   ATP [cytosol] + H2O [cytosol] + Maltotetraose [extracellular space] → ADP [cytosol] + H+ [cytosol] + Maltotetraose [cytosol] + Phosphate [cytosol]

21. Melibiose transport in via symport
   H+ [extracellular space] + Melibiose [extracellular space] → H+ [cytosol] + Melibiose [cytosol]
   Genes: WP_040284123.1

22. Sodium proton antiporter  HNA is 11
   Sodium [cytosol] + H+ [extracellular space] → H+ [cytosol] + Sodium [extracellular space]
   Genes: WP_040282608.1 or WP_040282610.1 or WP_040282612.1 or WP_040282613.1 or WP_052459888.1

23. Sodium proton antiporter (H:NA is 1.5)
   2 Sodium [cytosol] + 3 H+ [extracellular space] → 3 H+ [cytosol] + 2 Sodium [extracellular space]
   Genes: WP_052459799.1

24. Ammonia reversible transport
   Ammonium [extracellular space] ⇌ Ammonium [cytosol]
   Genes: WP_040283882.1 (can also be spontaneous)

25. NO transport (diffusion)
   Nitric oxide [extracellular space] ⇌ Nitric oxide [cytosol]

26. O2 transport  diffusion
   O2 [extracellular space] ⇌ O2 [cytosol]
   Genes: none (spontaneous)

27. Ornithine transport via diffusion
   Ornithine [extracellular space] ⇌ Ornithine [cytosol]
   Genes: WP_040284227.1

28. L proline reversible transport via proton symport
   H+ [extracellular space] + L-Proline [extracellular space] ⇌ H+ [cytosol] + L-Proline [cytosol]
   Genes: WP_082031473.1

29. Na+/Proline-L symporter
   Sodium [extracellular space] + L-Proline [extracellular space] → Sodium [cytosol] + L-Proline [cytosol]
   Genes: WP_082031473.1

30. Pyridoxine transport via diffusion
   Pyridoxine [extracellular space] ⇌ Pyridoxine [cytosol]

31. Spermidine transport out via proton antiport
   Spermidine [cytosol] + H+ [extracellular space] → H+ [cytosol] + Spermidine [extracellular space]
   Genes: WP_074436872.1

32. Thiamine transport in via proton symport
   H+ [extracellular space] + Thiamin [extracellular space] → H+ [cytosol] + Thiamin [cytosol]

33. Urea transport via facilitate diffusion
   Urea [extracellular space] ⇌ Urea [cytosol]
   Genes: WP_074437053.1

Genes: WP_040284227.1, WP_040284358.1, WP_074437053.1, WP_082031134.1, WP_040283923.1, WP_040284012.1, WP_082031173.1, WP_040284123.1, WP_040282608.1, WP_040282610.1, WP_040282612.1, WP_040282613.1, WP_052459888.1, WP_052459799.1, WP_040283882.1, WP_082031473.1, WP_074436872.1